# Cardiolipin Biosynthesis CL(20:4(5Z,8Z,11Z,14Z)/14:0/20:2(11Z,14Z)/18:4(6Z,9Z,12Z,15Z)) (SMP0229263)

Organism: Homo sapiens
Category: Metabolite Pathway / Metabolic

## Description
Cardiolipin (CL) is an important component of the inner mitochondrial membrane where it constitutes about 20% of the total lipid composition. It is essential for the optimal function of numerous enzymes that are involved in mitochondrial energy metabolism (Wikipedia). Cardiolipin biosynthesis occurs mainly in the mitochondria, but there also exists an alternative synthesis route for CDP-diacylglycerol that takes place in the endoplasmic reticulum. This second route may supplement this pathway. All membrane-localized enzymes are coloured dark green in the image. First, dihydroxyacetone phosphate (or glycerone phosphate) from glycolysis is used by the cytosolic enzyme glycerol-3-phosphate dehydrogenase [NAD(+)] to synthesize sn-glycerol 3-phosphate. Second, the mitochondrial outer membrane enzyme glycerol-3-phosphate acyltransferase esterifies an acyl-group to the sn-1 position of sn-glycerol 3-phosphate to form 1-acyl-sn-glycerol 3-phosphate (lysophosphatidic acid or LPA). Third, the enzyme 1-acyl-sn-glycerol-3-phosphate acyltransferase converts LPA into phosphatidic acid (PA or 1,2-diacyl-sn-glycerol 3-phosphate) by esterifying an acyl-group to the sn-2 position of the glycerol backbone. PA is then transferred to the inner mitochondrial membrane to continue cardiolipin synthesis. Fourth, magnesium-dependent phosphatidate cytidylyltransferase catalyzes the conversion of PA into CDP-diacylglycerol. Fifth, CDP-diacylglycerol--glycerol-3-phosphate 3-phosphatidyltransferase synthesizes phosphatidylglycerophosphate (PGP). Sixth, phosphatidylglycerophosphatase and protein-tyrosine phosphatase dephosphorylates PGP to form phosphatidylglycerol (PG). Last, cardiolipin synthase catalyzes the synthesis of cardiolipin by transferring a phosphatidyl group from a second CDP-diacylglycerol to PG. It requires a divalent metal cation cofactor.

## Reactions among these elements
1. Dihydroxyacetone phosphate + NADH => Glycerol 3-phosphate + NAD; catalysed by Glycerol-3-phosphate dehydrogenase [NAD(+)], cytoplasmic (GPD1)
2. Arachidonyl-CoA + Glycerol 3-phosphate => Coenzyme A + LysoPA(20:4(5Z,8Z,11Z,14Z)/0:0); catalysed by Glycerol-3-phosphate acyltransferase (GPAM)

## Proteins
Glycerol-3-phosphate dehydrogenase [NAD(+)], cytoplasmic (GPD1, P21695); 1-Acyl-sn-glycerol-3-phosphate acyltransferase epsilon (AGPAT5, Q9NUQ2); Phosphatidate cytidylyltransferase 2 (CDS2, O95674); CDP-diacylglycerol--glycerol-3-phosphate 3-phosphatidyltransferase, mitochondrial (PGS1, Q32NB8); Phosphatidylglycerophosphatase and protein-tyrosine phosphatase 1 (PTPMT1, Q8WUK0); Cardiolipin synthase (CRLS1, Q9UJA2); Glycerol-3-phosphate acyltransferase

## Genes in the diagram
GPAM

## Metabolites
Arachidonyl-CoA; Coenzyme A; Cytidine monophosphate; Cytidine triphosphate; Dihydroxyacetone phosphate; Glycerol 3-phosphate; Hydrogen Ion; LysoPA(20:4(5Z,8Z,11Z,14Z)/0:0); NAD; NADH; PA(20:4(5Z,8Z,11Z,14Z)/14:0); PG(16:0/16:0); Phosphate; Pyrophosphate; Tetradecanoyl-CoA ; Water

## References
PMID 16678169, PMID 21173190, PMID 22409430, PMID 16460752, PMID 24549054, PMID 7772607, PMID 14702039, PMID 17974005